alpha_day_RS_DM (Subasree514/Flux_Simulations): L-valine Biosynthesis
Organism: an organism or community that the file does not name
5 reactions.

- H+ + 2 Pyruvate => 2-ACETO-LACTATE + CARBON-DIOXIDE in the plastid. ACETOLACTSYN-RXN:Acetolactate synthase (EC 2.2.1.6), no gene assigned.
- 2-ACETO-LACTATE + NADPH + H+ => DIOH_ISOVALERATE + NADP in the plastid. ACETOLACTREDUCTOISOM-RXN:Ketol-acid reductoisomerase (EC 1.1.1.86), no gene assigned.
- DIOH_ISOVALERATE => 2-KETO-ISOVALERATE + H2O in the plastid. DIHYDROXYISOVALDEHYDRAT-RXN:Dihydroxy-acid dehydratase (EC 4.2.1.9), no gene assigned.
- 2-KETOGLUTARATE + L-Valine <=> 2-KETO-ISOVALERATE + L-Glutamate in the plastid. BRANCHED-CHAINAMINOTRANSFERVAL-RXN:Branched-chain amino acid aminotransferase (EC 2.6.1.42), no gene assigned.
- 2-KETOGLUTARATE + L-Valine <=> 2-KETO-ISOVALERATE + L-Glutamate in the mitochondrion. BRANCHED-CHAINAMINOTRANSFERVAL-RXN:Branched-chain amino acid aminotransferase (EC 2.6.1.42), no gene assigned.